Lactobacillus aviarius strain UMNLAv5 (Tjmoutinho/Lactobacillus): genome-scale metabolic model of Ligilactobacillus aviarius
File 1606.50.xml in the GitHub repository Tjmoutinho/Lactobacillus.

The model has 866 reactions, 960 metabolites and 364 genes. Metabolites by compartment: cytosol 877, extracellular 83.
The model file names no subsystems; reactions are grouped by the subsystem or pathway that their identifiers have in BiGG, VMH, KEGG or MetaCyc, so a group may be only a fragment of its pathway.

Subsystems (reactions, genes):
- Reactions with no subsystem: 284, 177
- Transport: 84, 43
- Exchange and demand reactions: 84, 0
- Purine metabolism: 40, 34
- Pyrimidine metabolism: 36, 31
- Porphyrin and chlorophyll metabolism: 25, 2
- Glycolysis / Gluconeogenesis: 22, 26
- Fatty acid biosynthesis: 18, 5
- Galactose metabolism: 12, 12
- Amino sugar and nucleotide sugar metabolism: 12, 14
- Pantothenate and CoA biosynthesis: 10, 5
- One carbon pool by folate: 10, 6
- Terpenoid backbone biosynthesis: 9, 8
- Pentose phosphate pathway: 9, 11
- Glycerophospholipid metabolism: 8, 6
- Folate biosynthesis: 8, 3
- Peptidoglycan biosynthesis: 7, 4
- Starch and sucrose metabolism: 7, 6
- Ubiquinone and other terpenoid-quinone biosynthesis: 7, 1
- Nicotinate and nicotinamide metabolism: 7, 6
- Primary bile acid biosynthesis: 6, 3
- Anthocyanin biosynthesis: 6, 1
- Fructose and mannose metabolism: 6, 7
- Alanine, aspartate and glutamate metabolism: 6, 6
- Propanoate metabolism: 5, 6
- Pentose and glucuronate interconversions: 5, 6
- Pyruvate metabolism: 5, 5
- Glycine, serine and threonine metabolism: 5, 4
- Cysteine and methionine metabolism: 4, 3
- Arginine and proline metabolism: 4, 3
- Atrazine degradation: 4, 3
- Steroid biosynthesis: 4, 1
- Retinol metabolism: 4, 3
- Glutathione metabolism: 4, 2
- Sphingolipid metabolism: 3, 2
- Riboflavin metabolism: 3, 2
- Lysine biosynthesis: 3, 0
- Streptomycin biosynthesis: 3, 4
- Drug metabolism - cytochrome P450: 3, 2
- Glyoxylate and dicarboxylate metabolism: 3, 3
- Thiamine metabolism: 3, 2
- D-Glutamine and D-glutamate metabolism: 3, 2
- Methane metabolism: 2, 4
- Vitamin B6 metabolism: 2, 3
- beta-Alanine metabolism: 2, 3
- Taurine and hypotaurine metabolism: 2, 4
- Inositol phosphate metabolism: 2, 1
- Lysine degradation: 2, 1
- Carbon fixation in photosynthetic organisms: 2, 3
- Ether lipid metabolism: 2, 1
- superpathway of chorismate metabolism: 2, 1
- Chloroalkane and chloroalkene degradation: 2, 2
- Naphthalene degradation: 2, 2
- Fatty Acid Degradation: 2, 2
- Histidine metabolism: 2, 2
- D-Alanine metabolism: 2, 2
- Carotenoid biosynthesis: 2, 3
- Glycosphingolipid biosynthesis - ganglio series: 2, 2
- Benzoate degradation: 2, 1
- Drug metabolism - other enzymes: 2, 2
- Valine, leucine and isoleucine degradation: 2, 0
- (aminomethyl)phosphonate degradation: 1, 1
- Phosphonate and phosphinate metabolism: 1, 1
- pyruvate fermentation to opines: 1, 1
- L-proline biosynthesis II (from arginine): 1, 1
- poly(ribitol phosphate) wall teichoic acid biosynthesis I (B. subtilis): 1, 1
- fructan biosynthesis: 1, 1
- glycerol degradation I: 1, 1
- citrate lyase activation: 1, 1
- Clavulanic acid biosynthesis: 1, 2
- Synthesis and degradation of ketone bodies: 1, 1
- Lipoic acid metabolism: 1, 1
- succinoglycan biosynthesis: 1, 2
- Flavone and flavonol biosynthesis: 1, 1
- Butanoate metabolism: 1, 1
- rubber biosynthesis: 1, 1
- Nitrogen metabolism: 1, 1
- sophoraflavanone G biosynthesis: 1, 1
- heterolactic fermentation: 1, 1
- ATP biosynthesis: 1, 5
- Citrate cycle (TCA cycle): 1, 1
- Lipopolysaccharide biosynthesis: 1, 1
- superpathway of methylglyoxal degradation: 1, 2
- lactose degradation II: 1, 1
- Cyanoamino acid metabolism: 1, 1
- Metabolism of xenobiotics by cytochrome P450: 1, 2
- Ascorbate and aldarate metabolism: 1, 1
- Glycerolipid metabolism: 1, 2
- C5-Branched dibasic acid metabolism: 1, 1
- Tyrosine metabolism: 1, 2
- sedoheptulose bisphosphate bypass: 1, 3
- pyruvate fermentation to ethanol II: 1, 1
- pentose phosphate pathway (oxidative branch) I: 1, 1
- superpathway of pentose and pentitol degradation: 1, 1
- L-isoleucine degradation I: 1, 0
- superpathway of ergosterol biosynthesis I: 1, 0
- enterobacterial common antigen biosynthesis: 1, 0
- L-leucine degradation I: 1, 0

Biomass reaction GramPositiveBiomass auto biomass: 41.2914 ATP + 0.00793966 NAD + 0.00793966 NADP + 0.00793966 CoA + 0.00793966 FAD + 0.00793966 Pyridoxal phosphate + 0.00793966 S-Adenosyl-L-methionine + 0.261005 L-Glutamate + 0.00793966 Heme + 0.00793966 Mn2+ + 0.409331 Glycine + 0.00793966 Zn2+ + 0.267561 L-Alanine + 0.0424026 GTP + 0.323695 L-Lysine + 0.148326 L-Aspartate + 0.00793966 GSH + 0.00793966 Sulfate + 0.193398 L-Arginine + 0.0261242 CTP + 0.261005 L-Glutamine + 0.216753 L-Serine + 0.00793966 TPP + 0.00793966 Cu2+ + 0.113498 L-Methionine + 0.0282247 UTP + 0.00793966 Ca2+ + 0.0544956 L-Tryptophan + 0.176189 L-Phenylalanine + 41.257 H+ + 0.11104 L-Tyrosine + 0.056954 L-Cysteine + 0.00793966 Tetrahydrofolate + 0.00793966 Cl- + 0.34746 L-Leucine + 0.016088 dATP + 0.00793966 Putrescine + 0.0819482 L-Histidine + 0.161028 L-Proline + 0.148326 L-Asparagine + 0.00793966 Co2+ + 0.307716 L-Valine + 0.186842 L-Threonine + 0.00793966 Calomide + 0.00793966 10-Formyltetrahydrofolate + 0.00793966 K+ + 0.00793966 Riboflavin + 0.0107881 dGTP + 0.00793966 Mg + 0.00793966 Spermidine + 0.270429 L-Isoleucine + 0.00793966 5-Methyltetrahydrofolate + 0.0107881 dCTP + 0.016088 TTP + 0.00793966 Siroheme + 0.00180606 Bactoprenyl diphosphate + 0.00793966 Fe2+ + 0.00793966 fe3 + 0.00180606 tcam + 0.00793966 ACP + 0.00793966 2-Demethylmenaquinone 8 + 0.00793966 Menaquinone 8 + 0.00858713 phosphatidylethanolamine dioctadecanoyl + 0.00858713 Phosphatidylglycerol dioctadecanoyl + 0.00793966 Ubiquinone-8 + 0.00180606 Peptidoglycan polymer (n subunits) + 0.00180606 glycerol teichoic acid (n=45), linked, unsubstituted + 0.00180606 glycerol teichoic acid (n=45), linked, D-ala substituted + 0.00180606 glycerol teichoic acid (n=45), linked, glucose substituted + 0.00858713 Diisoheptadecanoylphosphatidylethanolamine + 0.00858713 Dianteisoheptadecanoylphosphatidylethanolamine + 0.00858713 Diisoheptadecanoylphosphatidylglycerol + 0.00858713 Dianteisoheptadecanoylphosphatidylglycerol + 0.00180606 Stearoyllipoteichoic acid (n=24), linked, unsubstituted + 0.00180606 Isoheptadecanoyllipoteichoic acid (n=24), linked, unsubstituted + 0.00180606 Anteisoheptadecanoyllipoteichoic acid (n=24), linked, unsubstituted + 0.00180606 Stearoyllipoteichoic acid (n=24), linked, glucose substituted + 0.00180606 Isoheptadecanoyllipoteichoic acid (n=24), linked, glucose substituted + 0.00180606 Anteisoheptadecanoyllipoteichoic acid (n=24), linked, glucose substituted + 0.00180606 Stearoyllipoteichoic acid (n=24), linked, N-acetyl-D-glucosamine + 0.00180606 Isoheptadecanoyllipoteichoic acid (n=24), linked, N-acetyl-D-glucosamine + 0.00180606 Anteisoheptadecanoyllipoteichoic acid (n=24), linked, N-acetyl-D-glucosamine + 0.00180606 Stearoyllipoteichoic acid (n=24), linked, D-alanine substituted + 0.00180606 Isoheptadecanoyllipoteichoic acid (n=24), linked, D-alanine substituted + 0.00180606 Anteisoheptadecanoyllipoteichoic acid (n=24), linked, D-alanine substituted + 0.00858713 Stearoylcardiolipin (B. subtilis) + 0.00858713 Isoheptadecanoylcardiolipin (B. subtilis) + 0.00858713 Anteisoheptadecanoylcardiolipin (B. subtilis) + Protein biosynthesis + DNA replication + RNA transcription => 45.354 H2O + 41.257 ADP + 41.2491 Phosphate + 0.184898 PPi + 0.00793966 Dimethylbenzimidazole + 0.00793966 Cobinamide + Biomass + 0.00793966 apo-ACP + 0.00722423 Peptidoglycan polymer (n-1 subunits)